One subsystem of lane122s000519_bin.1.s (franciscozorrilla/soil_auxo), a genome-scale metabolic model of an organism or community that the file does not name: 8 reactions and 3 genes.
The model file names no subsystems; reactions are grouped by the subsystem or pathway that their identifiers have in BiGG, VMH, KEGG or MetaCyc, so a group may be only a fragment of its pathway.

1. FMN dependent monooxygenase  ethanesulfonate
   Ethanesulfonate + Flavin mononucleotide reduced C17H21N4O9P + O2 => Acetaldehyde + FMN C17H19N4O9P + H2O + H+ + Sulfite  (cytosol)
   Genes: NODE_25_length_56993_cov_13_474102_28
   MetaNetX MNXR99486

2. Sulfite reductase  NADPH2, EC 1.8.1.2
   3 H2O + Hydrogen sulfide + 3 NADP+ <=> 5 H+ + 3 NADPH + Sulfite  (cytosol)
   Genes: NODE_35_length_36797_cov_6_351879_2 or NODE_35_length_36797_cov_6_351879_3
   Rhea 13801, 13802; KEGG R00858; MetaNetX MNXR104650

3. FMN dependent monooxygenase  butanesulfonate
   Butanesulfonate + Flavin mononucleotide reduced C17H21N4O9P + O2 => Butanal + FMN C17H19N4O9P + H2O + H+ + Sulfite  (cytosol)
   Genes: NODE_25_length_56993_cov_13_474102_28
   MetaNetX MNXR99488

4. FMN dependent monooxygenase  hexanesulfonate
   Flavin mononucleotide reduced C17H21N4O9P + Hexanesulfonate + O2 => FMN C17H19N4O9P + H2O + H+ + Hexanal + Sulfite  (cytosol)
   Genes: NODE_25_length_56993_cov_13_474102_28
   MetaNetX MNXR99490

5. FMN dependent monooxygenase  taurine
   Flavin mononucleotide reduced C17H21N4O9P + O2 + Taurine => Aminoacetaldehyde C2H5NO + FMN C17H19N4O9P + H2O + H+ + Sulfite  (cytosol)
   Genes: NODE_25_length_56993_cov_13_474102_28
   MetaNetX MNXR99492

6. FMN dependent monooxygenase  sulfoacetate
   Flavin mononucleotide reduced C17H21N4O9P + O2 + Sulfoacetate => FMN C17H19N4O9P + Glyoxylate + H2O + H+ + Sulfite  (cytosol)
   Genes: NODE_25_length_56993_cov_13_474102_28
   MetaNetX MNXR99494

7. FMN dependent monooxygenase  isethionate
   Flavin mononucleotide reduced C17H21N4O9P + Isethionate + O2 => FMN C17H19N4O9P + Glycolaldehyde + H2O + H+ + Sulfite  (cytosol)
   Genes: NODE_25_length_56993_cov_13_474102_28
   MetaNetX MNXR99496

8. FmnRD dependent monooxygenase  methanesulfonate
   Flavin mononucleotide reduced C17H21N4O9P + Methanesulfonate + O2 => Formaldehyde + FMN C17H19N4O9P + H2O + H+ + Sulfite  (cytosol)
   Genes: NODE_25_length_56993_cov_13_474102_28
   MetaNetX MNXR99497

Subsystem: Phosphate and sulfur